iECP_1309 (pascalaldo/bigg_models_data): Nucleotide Salvage Pathway
Organism: an organism or community that the file does not name
141 reactions and 85 genes.
The model file names no subsystems; reactions are grouped by the subsystem or pathway that their identifiers have in BiGG, VMH, KEGG or MetaCyc, so a group may be only a fragment of its pathway.

1. 2',3'-cyclic-nucleotide phosphodiesterase (UMP) (periplasm) (23PDE2pp), EC 3.1.4.16
   2',3'-Cyclic UMP + H2O → 3'-UMP + H+  (periplasm)
   Genes: ECP_4467

2. 3'-nucleotidase (UMP) (periplasm) (3NTD2pp), EC 3.1.3.6
   3'-UMP + H2O → Phosphate + Uridine  (periplasm)
   Genes: ECP_4467

3. 2',3'-cyclic-nucleotide phosphodiesterase (CMP) (periplasm) (23PDE4pp), EC 3.1.4.16
   2',3'-Cyclic CMP + H2O → 3'-cmp + H+  (periplasm)
   Genes: ECP_4467

4. 3'-nucleotidase (CMP) (periplasm) (3NTD4pp), EC 3.1.3.6
   3'-cmp + H2O → Cytidine + Phosphate  (periplasm)
   Genes: ECP_4467

5. 2',3'-cyclic-nucleotide phosphodiesterase (AMP) (periplasm) (23PDE7pp), EC 3.1.4.16
   2',3'-Cyclic AMP + H2O → 3'-AMP + H+  (periplasm)
   Genes: ECP_4467

6. 3'-nucleotidase (AMP) (periplasm) (3NTD7pp), EC 3.1.3.6
   3'-AMP + H2O → Adenosine + Phosphate  (periplasm)
   Genes: ECP_4467

7. 2',3'-cyclic-nucleotide phosphodiesterase (GMP) (periplasm) (23PDE9pp), EC 3.1.4.16
   2',3'-Cyclic GMP + H2O → 3'-GMP + H+  (periplasm)
   Genes: ECP_4467

8. 3'-nucleotidase (GMP) (periplasm) (3NTD9pp), EC 3.1.3.6
   3'-GMP + H2O → Guanosine + Phosphate  (periplasm)
   Genes: ECP_4467

9. adenylate kinase (ADK1), EC 2.7.4.3
   AMP + ATP ⇌ 2 ADP  (cytosol)
   Genes: ECP_0535

10. adentylate kinase (GTP) (ADK3), EC 2.7.4.10, 2.7.4.4
   AMP + GTP ⇌ ADP + GDP  (cytosol)
   Genes: ECP_0535

11. adenylate cyclase (ADNCYC), EC 4.6.1.1
   ATP → cAMP + Diphosphate  (cytosol)
   Genes: ECP_3999

12. 3',5'-cyclic-nucleotide phosphodiesterase (PDE1), EC 3.1.4.17, 3.1.4.53
   cAMP + H2O → AMP + H+  (cytosol)
   Genes: ECP_1485

13. ADPribose diphosphatase (ADPRDP), EC 3.6.1.13
   ADPribose + H2O → AMP + 2 H+ + alpha-D-Ribose 5-phosphate  (cytosol)
   Genes: ECP_3483 or ECP_3126

14. AMP nucleosidase (AMPN), EC 3.2.2.4
   AMP + H2O → Adenine + alpha-D-Ribose 5-phosphate  (cytosol)
   Genes: ECP_1955

15. adenine deaminase (ADD), EC 3.5.4.2
   Adenine + H2O + H+ → Hypoxanthine + Ammonium  (cytosol)
   Genes: ECP_3871

16. hypoxanthine dehydrogenase (HXAND), EC 1.17.1.4
   H2O + Hypoxanthine + NAD+ → H+ + NADH + Xanthine  (cytosol)
   Genes: ECP_2860 and ECP_2861 and ECP_2862

17. purine-nucleoside phosphorylase (Xanthosine) (PUNP7), EC 2.4.2.-, 2.4.2.1
   Phosphate + Xanthosine ⇌ alpha-D-Ribose 1-phosphate + Xanthine  (cytosol)
   Genes: ECP_2430

18. purine-nucleoside phosphorylase (Adenosine) (PUNP1), EC 2.4.2.1
   Adenosine + Phosphate ⇌ Adenine + alpha-D-Ribose 1-phosphate  (cytosol)
   Genes: ECP_4768

19. adenine phosphoribosyltransferase (ADPT), EC 2.4.2.7, 2.4.2.8
   Adenine + 5-Phospho-alpha-D-ribose 1-diphosphate → AMP + Diphosphate  (cytosol)
   Genes: ECP_0530

20. purine-nucleoside phosphorylase (Deoxyadenosine) (PUNP2), EC 2.4.2.1
   Deoxyadenosine + Phosphate ⇌ 2-Deoxy-D-ribose 1-phosphate + Adenine  (cytosol)
   Genes: ECP_4768

21. deoxyuridine phosphorylase (DURIPP), EC 2.4.2.1, 2.4.2.2, 2.4.2.3
   Deoxyuridine + Phosphate ⇌ 2-Deoxy-D-ribose 1-phosphate + Uracil  (cytosol)
   Genes: ECP_4766 or ECP_4768

22. purine-nucleoside phosphorylase (Deoxyguanosine) (PUNP4), EC 2.4.2.1, 2.4.2.4
   Deoxyguanosine + Phosphate ⇌ 2-Deoxy-D-ribose 1-phosphate + Guanine  (cytosol)
   Genes: ECP_2430 or ECP_4768

23. purine-nucleoside phosphorylase (Deoxyinosine) (PUNP6), EC 2.4.2.1, 2.4.2.4
   Deoxyinosine + Phosphate ⇌ 2-Deoxy-D-ribose 1-phosphate + Hypoxanthine  (cytosol)
   Genes: ECP_2430 or ECP_4768

24. thymidine phosphorylase (TMDPP), EC 2.4.2.2, 2.4.2.4
   Phosphate + Thymidine ⇌ 2-Deoxy-D-ribose 1-phosphate + Thymine  (cytosol)
   Genes: ECP_4766

25. hypoxanthine phosphoribosyltransferase (Hypoxanthine) (HXPRT), EC 2.4.2.8
   Hypoxanthine + 5-Phospho-alpha-D-ribose 1-diphosphate → IMP + Diphosphate  (cytosol)
   Genes: ECP_0267 or ECP_0133

26. 5'-nucleotidase (IMP) (NTD11), EC 3.1.3.5, 3.1.3.99
   H2O + IMP → Inosine + Phosphate  (cytosol)
   Genes: ECP_2726

27. Inosine hydrolase (INSH), EC 3.2.2.1, 3.2.2.2, 3.2.2.8
   H2O + Inosine → Hypoxanthine + D-Ribose  (cytosol)
   Genes: ECP_0028

28. purine-nucleoside phosphorylase (Inosine) (PUNP5), EC 2.4.2.1, 2.4.2.15
   Inosine + Phosphate ⇌ Hypoxanthine + alpha-D-Ribose 1-phosphate  (cytosol)
   Genes: ECP_2430 or ECP_4768

29. purine-nucleoside phosphorylase (Guanosine) (PUNP3), EC 2.4.2.1, 2.4.2.15
   Guanosine + Phosphate ⇌ Guanine + alpha-D-Ribose 1-phosphate  (cytosol)
   Genes: ECP_2430 or ECP_4768

30. guanine deaminase (GUAD), EC 3.5.4.3
   Guanine + H2O + H+ → Ammonium + Xanthine  (cytosol)
   Genes: ECP_2877

31. xanthine dehydrogenase (XAND), EC 1.17.1.4
   H2O + NAD+ + Xanthine → H+ + NADH + Urate  (cytosol)
   Genes: ECP_2860 and ECP_2861 and ECP_2862

32. xanthine phosphoribosyltransferase (XPPT), EC 2.4.2.22, 2.4.2.8
   5-Phospho-alpha-D-ribose 1-diphosphate + Xanthine → Diphosphate + Xanthosine 5'-phosphate  (cytosol)
   Genes: ECP_0267

33. 5'-nucleotidase (XMP) (NTD10), EC 3.1.3.5
   H2O + Xanthosine 5'-phosphate → Phosphate + Xanthosine  (cytosol)
   Genes: ECP_2726

34. Xanthosine hydrolase (XTSNH), EC 3.2.2.1
   H2O + Xanthosine → D-Ribose + Xanthine  (cytosol)
   Genes: ECP_0028

35. guanine phosphoribosyltransferase (GUAPRT), EC 2.4.2.22, 2.4.2.7, 2.4.2.8
   Guanine + 5-Phospho-alpha-D-ribose 1-diphosphate → GMP + Diphosphate  (cytosol)
   Genes: ECP_0267 or ECP_0133

36. guanylate kinase (GMP:ATP) (GK1), EC 2.7.4.8
   ATP + GMP ⇌ ADP + GDP  (cytosol)
   Genes: ECP_3746

37. 5'-nucleotidase (GMP) (NTD9), EC 3.1.3.5
   GMP + H2O → Guanosine + Phosphate  (cytosol)
   Genes: ECP_2726

38. guanosine kinase (GSNK), EC 2.7.1.73
   ATP + Guanosine → ADP + GMP + H+  (cytosol)
   Genes: ECP_0538

39. pyrimidine-nucleoside phosphorylase (uracil) (PYNP2r), EC 2.4.2.2, 2.4.2.3
   Phosphate + Uridine ⇌ alpha-D-Ribose 1-phosphate + Uracil  (cytosol)
   Genes: ECP_4040

40. dihydrouracil dehydrogenase (NAD) (DURADx), EC 1.3.1.1
   5,6-dihydrouracil + NAD+ ⇌ H+ + NADH + Uracil  (cytosol)
   Genes: ECP_2186 and ECP_2185

41. pyrimidine oxygenase (PYROX)
   H+ + NADH + O2 + Uracil → NAD+ + Ureidoacrylate peracid  (cytosol)
   Genes: ECP_1011 and ECP_1006

42. peroxyureidoacrylate hydrolase (URACPAH), EC 3.5.1.110
   H2O + Ureidoacrylate peracid → Carbamate + H+ + Peroxyaminoacrylate  (cytosol)
   Genes: ECP_1010

43. carbamate deaminase (CBMD), EC 3.5.1.110, 4.2.1.104
   Carbamate + 2 H+ → CO2 + Ammonium  (cytosol)
   Genes: none (spontaneous)

44. peroxyaminoacrylate reductase (POAACR)
   NADH + Peroxyaminoacrylate → 3-Aminoacrylate + H2O + NAD+  (cytosol)
   Genes: ECP_1009

45. 3-aminoacrylate hydrolase (3AMACHYD), EC 3.5.1.-
   3-Aminoacrylate + H2O + H+ → Malonate semialdehyde + Ammonium  (cytosol)
   Genes: ECP_1008

46. malonic semialdehyde reductase (MSAR), EC 1.1.1.-, 1.1.1.298
   H+ + Malonate semialdehyde + NADPH → 3-Hydroxypropanoate + NADP+  (cytosol)
   Genes: ECP_1007 or ECP_1523

47. uracil phosphoribosyltransferase (UPPRT), EC 2.4.2.9
   5-Phospho-alpha-D-ribose 1-diphosphate + Uracil → Diphosphate + UMP  (cytosol)
   Genes: ECP_2500

48. 5'-nucleotidase (UMP) (NTD2), EC 3.1.3.5
   H2O + UMP → Phosphate + Uridine  (cytosol)
   Genes: ECP_2726 or ECP_4757

49. uridine kinase (GTP:Uridine) (URIK2), EC 2.7.1.48
   GTP + Uridine → GDP + H+ + UMP  (cytosol)
   Genes: ECP_2106

50. UMP kinase (UMPK), EC 2.7.4.14, 2.7.4.22, 2.7.4.4
   ATP + UMP ⇌ ADP + UDP  (cytosol)
   Genes: ECP_0921 or ECP_0179

51. insosine kinase (INSK), EC 2.7.1.73
   ATP + Inosine → ADP + H+ + IMP  (cytosol)
   Genes: ECP_0538

52. Ap4A synthetase (AP4AS), EC 2.7.7
   2 ATP + H+ → P1,P4-Bis(5'-adenosyl) tetraphosphate + Diphosphate  (cytosol)
   Genes: ECP_2883

53. Ap4A hydrolase (AP4AH), EC 3.6.1.41
   P1,P4-Bis(5'-adenosyl) tetraphosphate + H2O → 2 ADP + 2 H+  (cytosol)
   Genes: ECP_0051

54. Ap5A hydrolase (AP5AH), EC 3.6.1.61
   P1,P5-Bis(5'-adenosyl) pentaphosphate + H2O → ADP + ATP + 2 H+  (cytosol)
   Genes: ECP_0051

55. ATP amine hydrolysis (spontaneous) (ATPHs), EC 3.5.4.17, 3.5.4.18
   ATP + H2O + H+ → ITP + Ammonium  (cytosol)
   Genes: none (spontaneous)

56. adentylate kinase (ITP) (ADK4)
   AMP + ITP ⇌ ADP + IDP  (cytosol)
   Genes: ECP_0535

57. nucleoside-triphosphatase (ITP) (NTP10), EC 3.6.1, 3.6.1.5
   H2O + ITP → H+ + IDP + Phosphate  (cytosol)
   Genes: ECP_4405 or ECP_4780

58. Nucleoside triphosphate pyrophosphorylase (itp) (NTPP9), EC 3.6.1.-, 3.6.1.8, 3.6.1.9
   H2O + ITP → H+ + IMP + Diphosphate  (cytosol)
   Genes: ECP_2948

59. CMP nucleosidase (CMPN), EC 3.2.2.10
   CMP + H2O → Cytosine + alpha-D-Ribose 5-phosphate  (cytosol)

60. Cytosine deaminase (CSND), EC 3.5.4.1
   Cytosine + H2O + H+ → Ammonium + Uracil  (cytosol)
   Genes: ECP_0412

61. cytidylate kinase (CMP) (CYTK1), EC 2.7.4.14, 2.7.4.25
   ATP + CMP ⇌ ADP + CDP  (cytosol)
   Genes: ECP_0921

62. nucleoside-diphosphate kinase (ATP:CDP) (NDPK3), EC 2.7.4.6
   ATP + CDP ⇌ ADP + CTP  (cytosol)
   Genes: ECP_2523 or ECP_0535

63. nucleoside-triphosphatase (CTP) (NTP5), EC 3.6.1.15, 3.6.1.5
   CTP + H2O → CDP + H+ + Phosphate  (cytosol)
   Genes: ECP_4405

64. ribonucleoside-diphosphate reductase (CDP) (RNDR3), EC 1.17.4.1
   CDP + Reduced thioredoxin → dCDP + H2O + Oxidized thioredoxin  (cytosol)
   Genes: ((ECP_2277 and ECP_2278) and ECP_3973) or ((ECP_2277 and ECP_2278) and ECP_2584)

65. cytidylate kinase (dCMP) (CYTK2), EC 2.7.4.13, 2.7.4.14, 2.7.4.25
   ATP + dCMP ⇌ ADP + dCDP  (cytosol)
   Genes: ECP_0921

66. nucleoside-diphosphate kinase (ATP:dCDP) (NDPK7), EC 2.7.4.6
   ATP + dCDP ⇌ ADP + dCTP  (cytosol)
   Genes: ECP_0535 or ECP_2523

67. dCTP deaminase (DCTPD), EC 3.5.4.13
   dCTP + H2O + H+ → dUTP + Ammonium  (cytosol)
   Genes: ECP_2105

68. dUTP diphosphatase (DUTPDP), EC 3.6.1.-, 3.6.1.23, 3.6.1.9
   dUTP + H2O → dUMP + H+ + Diphosphate  (cytosol)
   Genes: ECP_3738 or ECP_2294

69. 5'-nucleotidase (dUMP) (NTD1), EC 3.1.3.5, 3.1.3.89
   dUMP + H2O → Deoxyuridine + Phosphate  (cytosol)
   Genes: ECP_2330 or ECP_2726 or ECP_4757

70. deoxyuridine kinase (ATP:Deoxyuridine) (DURIK1), EC 2.7.1.145, 2.7.1.21
   ATP + Deoxyuridine → ADP + dUMP + H+  (cytosol)
   Genes: ECP_1285

71. thymidylate synthase (TMDS), EC 2.1.1.45
   dUMP + 5,10-Methylenetetrahydrofolate → 7,8-Dihydrofolate + dTMP  (cytosol)
   Genes: ECP_2840

72. dTMP kinase (DTMPK), EC 2.7.4.12, 2.7.4.13, 2.7.4.9
   ATP + dTMP ⇌ ADP + dTDP  (cytosol)
   Genes: ECP_1090

73. nucleoside-diphosphate kinase (ATP:dTDP) (NDPK4), EC 2.7.4.6
   ATP + dTDP ⇌ ADP + dTTP  (cytosol)
   Genes: ECP_0535 or ECP_2523

74. Nucleoside triphosphate pyrophosphorylase (dttp) (NTPP7), EC 3.6.1.19, 3.6.1.9
   dTTP + H2O → dTMP + H+ + Diphosphate  (cytosol)
   Genes: ECP_2762 or ECP_2294

75. 5'-nucleotidase (dTMP) (NTD5), EC 3.1.3.35, 3.1.3.5, 3.1.3.89
   dTMP + H2O → Phosphate + Thymidine  (cytosol)
   Genes: ECP_2330 or ECP_2726 or ECP_4757

76. thymidine kinase (ATP:thymidine) (TMDK1), EC 2.7.1.145, 2.7.1.21
   ATP + Thymidine → ADP + dTMP + H+  (cytosol)
   Genes: ECP_1285

77. uridylate kinase dUMP (URIDK2r), EC 2.7.4.13, 2.7.4.4, 2.7.4.9
   ATP + dUMP ⇌ ADP + dUDP  (cytosol)
   Genes: ECP_0179

78. nucleoside-diphosphate kinase (ATP:dUDP) (NDPK6), EC 2.7.4.6
   ATP + dUDP ⇌ ADP + dUTP  (cytosol)
   Genes: ECP_2523 or ECP_0535

79. Nucleoside triphosphate pyrophosphorylase (dctp) (NTPP3), EC 3.6.1.12, 3.6.1.65, 3.6.1.9
   dCTP + H2O → dCMP + H+ + Diphosphate  (cytosol)
   Genes: ECP_2762 or ECP_2294 or ECP_1705

80. 5'-nucleotidase (dCMP) (NTD3), EC 3.1.3.5, 3.1.3.89
   dCMP + H2O → Deoxycytidine + Phosphate  (cytosol)
   Genes: ECP_2726 or ECP_2330

81. deoxycytidine deaminase (DCYTD), EC 3.5.4.5
   Deoxycytidine + H2O + H+ → Deoxyuridine + Ammonium  (cytosol)
   Genes: ECP_2182

82. ribonucleoside-diphosphate reductase (CDP) (glutaredoxin) (RNDR3b)
   CDP + glutaredoxin (reduced) → dCDP + glutaredoxin (oxidized) + H2O  (cytosol)
   Genes: (ECP_0863 and (ECP_2640 and ECP_2641)) or (ECP_3711 and (ECP_2640 and ECP_2641)) or (ECP_1599 and (ECP_2640 and ECP_2641)) or (ECP_1056 and (ECP_2640 and ECP_2641))

83. Nucleoside triphosphate pyrophosphorylase (ctp) (NTPP4), EC 3.6.1.65, 3.6.1.8, 3.6.1.9
   CTP + H2O → CMP + H+ + Diphosphate  (cytosol)
   Genes: ECP_1705 or ECP_2762

84. ribonucleoside-triphosphate reductase (CTP) (flavodoxin) (RNTR3c2)
   CTP + 2 Flavodoxin reduced + 2 H+ → dCTP + 2 flavodoxin semi oxidized + H2O  (cytosol)
   Genes: (ECP_0705 and ECP_4133 and ECP_4487 and ECP_4486) or (ECP_2888 and ECP_4133 and ECP_4487 and ECP_4486) or (ECP_0705 and ECP_4487) or (ECP_2888 and ECP_4487)

85. Gp4G hydrolase (GP4GH)
   P1,P4-Bis(5'-guanosyl) tetraphosphate + H2O → 2 GDP + 2 H+  (cytosol)
   Genes: ECP_0051

86. GTP amine hydrolysis (spontaneous) (GTPHs)
   GTP + H2O + H+ → Ammonium + XTP  (cytosol)
   Genes: none (spontaneous)

87. nucleoside-triphosphatase (XTP) (NTP12), EC 3.6.1
   H2O + XTP → H+ + Phosphate + XDP  (cytosol)
   Genes: ECP_4780

88. Nucleoside triphosphate pyrophosphorylase (xtp) (NTPP11), EC 3.6.1.-, 3.6.1.66
   H2O + XTP → H+ + Diphosphate + Xanthosine 5'-phosphate  (cytosol)
   Genes: ECP_2948

89. guanylate cyclase (GUACYC), EC 4.6.1.1, 4.6.1.2
   GTP → 3',5'-Cyclic GMP + Diphosphate  (cytosol)

90. 3',5'-cyclic-nucleotide phosphodiesterase (PDE4), EC 3.1.4.17, 3.1.4.35
   3',5'-Cyclic GMP + H2O → GMP + H+  (cytosol)
   Genes: ECP_1485

91. nucleoside-diphosphate kinase (ATP:GDP) (NDPK1), EC 2.7.4.6
   ATP + GDP ⇌ ADP + GTP  (cytosol)
   Genes: ECP_0535 or ECP_2523

92. nucleoside-diphosphate kinase (ATP:UDP) (NDPK2), EC 2.7.4.6
   ATP + UDP ⇌ ADP + UTP  (cytosol)
   Genes: ECP_0535 or ECP_2523

93. Nucleoside triphosphate pyrophosphorylase (utp) (NTPP8), EC 3.6.1.8, 3.6.1.9
   H2O + UTP → H+ + Diphosphate + UMP  (cytosol)
   Genes: ECP_2762

94. ribonucleoside-triphosphate reductase (UTP) (flavodoxin) (RNTR4c2)
   2 Flavodoxin reduced + 2 H+ + UTP → dUTP + 2 flavodoxin semi oxidized + H2O  (cytosol)
   Genes: (ECP_0705 and ECP_4133 and ECP_4487 and ECP_4486) or (ECP_2888 and ECP_4133 and ECP_4487 and ECP_4486) or (ECP_0705 and ECP_4487) or (ECP_2888 and ECP_4487)

95. nicotinate-nucleotide adenylyltransferase (NNATr), EC 2.7.7.1, 2.7.7.18
   ATP + H+ + Nicotinate D-ribonucleotide ⇌ Deamino-NAD+ + Diphosphate  (cytosol)
   Genes: ECP_0669

96. 5'-nucleotidase (XMP) (NTD10pp), EC 3.1.3.5
   H2O + Xanthosine 5'-phosphate → Phosphate + Xanthosine  (periplasm)
   Genes: ECP_0541 or ECP_4283

97. 5'-nucleotidase (IMP) (NTD11pp), EC 3.1.3.5, 3.1.3.99
   H2O + IMP → Inosine + Phosphate  (periplasm)
   Genes: ECP_0541 or ECP_4283

98. 5'-nucleotidase (dIMP) (periplasm) (NTD12pp)
   dIMP + H2O → Deoxyinosine + Phosphate  (periplasm)
   Genes: ECP_0541 or ECP_4283

99. 5'-nucleotidase (dUMP) (NTD1pp), EC 3.1.3.5, 3.1.3.89
   dUMP + H2O → Deoxyuridine + Phosphate  (periplasm)
   Genes: ECP_0541 or ECP_4283

100. 5'-nucleotidase (UMP) (NTD2pp), EC 3.1.3.5
   H2O + UMP → Phosphate + Uridine  (periplasm)
   Genes: ECP_0541 or ECP_4283

101. 5'-nucleotidase (dCMP) (NTD3pp), EC 3.1.3.5, 3.1.3.89
   dCMP + H2O → Deoxycytidine + Phosphate  (periplasm)
   Genes: ECP_0541 or ECP_4283

102. 5'-nucleotidase (CMP) (NTD4), EC 3.1.3.5, 3.1.3.91
   CMP + H2O → Cytidine + Phosphate  (cytosol)
   Genes: ECP_2726

103. cytidine deaminase (CYTD), EC 3.5.4.5
   Cytidine + H2O + H+ → Ammonium + Uridine  (cytosol)
   Genes: ECP_2182

104. cytidine kinase (GTP) (CYTDK2), EC 2.7.1.213, 2.7.1.48
   Cytidine + GTP → CMP + GDP + H+  (cytosol)
   Genes: ECP_2106

105. 5'-nucleotidase (CMP) (NTD4pp), EC 3.1.3.5, 3.1.3.91
   CMP + H2O → Cytidine + Phosphate  (periplasm)
   Genes: ECP_0541 or ECP_4283

106. 5'-nucleotidase (dTMP) (NTD5pp), EC 3.1.3.35, 3.1.3.5, 3.1.3.89
   dTMP + H2O → Phosphate + Thymidine  (periplasm)
   Genes: ECP_0541 or ECP_4283

107. 5'-nucleotidase (dAMP) (NTD6pp), EC 3.1.3.5, 3.1.3.89
   dAMP + H2O → Deoxyadenosine + Phosphate  (periplasm)
   Genes: ECP_0541 or ECP_4283

108. 5'-nucleotidase (AMP) (NTD7), EC 3.1.3.5
   AMP + H2O → Adenosine + Phosphate  (cytosol)
   Genes: ECP_2726

109. Adenosine deaminase (ADA), EC 3.5.4.4
   Adenosine + H2O + H+ → Inosine + Ammonium  (cytosol)
   Genes: ECP_1567

110. adenosine kinase (ADNK1), EC 2.7.1.20, 2.7.1.74
   Adenosine + ATP → ADP + AMP + H+  (cytosol)
   Genes: ECP_0535

111. 5'-nucleotidase (AMP) (NTD7pp), EC 3.1.3.5
   AMP + H2O → Adenosine + Phosphate  (periplasm)
   Genes: ECP_0541 or ECP_4283

112. 5'-nucleotidase (dGMP) (NTD8pp), EC 3.1.3.5, 3.1.3.89
   dGMP + H2O → Deoxyguanosine + Phosphate  (periplasm)
   Genes: ECP_0541 or ECP_4283

113. 5'-nucleotidase (GMP) (NTD9pp), EC 3.1.3.5
   GMP + H2O → Guanosine + Phosphate  (periplasm)
   Genes: ECP_0541 or ECP_4283

114. nucleoside-triphosphatase (GTP) (NTP3), EC 3.6.1.15, 3.6.1.5, 3.6.5.1
   GTP + H2O → GDP + H+ + Phosphate  (cytosol)
   Genes: ECP_4405

115. nucleoside-triphosphatase (GTP) (periplasm) (NTP3pp), EC 3.6.1.15, 3.6.1.5, 3.6.5.1
   GTP + H2O → GDP + H+ + Phosphate  (periplasm)
   Genes: ECP_0985

116. Nucleoside triphosphate pyrophosphorylase (gtp) (NTPP2), EC 3.6.1.-, 3.6.1.8, 3.6.1.9
   GTP + H2O → GMP + H+ + Diphosphate  (cytosol)
   Genes: ECP_0101 or ECP_2762

117. Nucleoside triphosphate pyrophosphorylase (atp) (NTPP6), EC 3.6.1.8, 3.6.1.9
   ATP + H2O → AMP + H+ + Diphosphate  (cytosol)
   Genes: ECP_2762

118. Nucleoside triphosphate tripolyhydrolase (NTPTP2)
   GTP + H2O → Guanosine + Inorganic triphosphate  (cytosol)
   Genes: ECP_0170

119. ribonucleoside-diphosphate reductase (ADP) (RNDR1), EC 1.17.4.1
   ADP + Reduced thioredoxin → dADP + H2O + Oxidized thioredoxin  (cytosol)
   Genes: ((ECP_2277 and ECP_2278) and ECP_2584) or ((ECP_2277 and ECP_2278) and ECP_3973)

120. deoxyadenylate kinase (DADK), EC 2.7.4.11, 2.7.4.13, 2.7.4.3
   ATP + dAMP ⇌ ADP + dADP  (cytosol)
   Genes: ECP_0535

121. nucleoside-diphosphate kinase (ATP:dADP) (NDPK8), EC 2.7.4.6
   ATP + dADP ⇌ ADP + dATP  (cytosol)
   Genes: ECP_0535 or ECP_2523

122. dATP amine hydrolysis (spontaneous) (DATPHs)
   dATP + H2O + H+ → dITP + Ammonium  (cytosol)
   Genes: none (spontaneous)

123. nucleoside-triphosphatase (dITP) (NTP11)
   dITP + H2O → dIDP + H+ + Phosphate  (cytosol)
   Genes: ECP_4780

124. Nucleoside triphosphate pyrophosphorylase (ditp) (NTPP10), EC 3.6.1.-, 3.6.1.66
   dITP + H2O → dIMP + H+ + Diphosphate  (cytosol)
   Genes: ECP_2948

125. 5'-nucleotidase (dIMP) (NTD12)
   dIMP + H2O → Deoxyinosine + Phosphate  (cytosol)
   Genes: ECP_2330 or ECP_2726

126. Nucleoside triphosphate pyrophosphorylase (datp) (NTPP5), EC 3.6.1.19, 3.6.1.9
   dATP + H2O → dAMP + H+ + Diphosphate  (cytosol)
   Genes: ECP_2762 or ECP_1809

127. 5'-nucleotidase (dAMP) (NTD6), EC 3.1.3.5, 3.1.3.89
   dAMP + H2O → Deoxyadenosine + Phosphate  (cytosol)
   Genes: ECP_2330 or ECP_2726

128. Deoxyadenosine deaminase (DADA), EC 3.5.4.4
   Deoxyadenosine + H2O + H+ → Deoxyinosine + Ammonium  (cytosol)
   Genes: ECP_1567

129. ribonucleoside-diphosphate reductase (ADP) (glutaredoxin) (RNDR1b)
   ADP + glutaredoxin (reduced) → dADP + glutaredoxin (oxidized) + H2O  (cytosol)
   Genes: (ECP_1056 and (ECP_2640 and ECP_2641)) or (ECP_3711 and (ECP_2640 and ECP_2641)) or (ECP_1599 and (ECP_2640 and ECP_2641)) or (ECP_0863 and (ECP_2640 and ECP_2641))

130. ribonucleoside-diphosphate reductase (GDP) (RNDR2), EC 1.17.4.1
   GDP + Reduced thioredoxin → dGDP + H2O + Oxidized thioredoxin  (cytosol)
   Genes: ((ECP_2277 and ECP_2278) and ECP_3973) or ((ECP_2277 and ECP_2278) and ECP_2584)

131. deoxyguanylate kinase (dGMP:ATP) (DGK1), EC 2.7.4.12, 2.7.4.13, 2.7.4.8
   ATP + dGMP ⇌ ADP + dGDP  (cytosol)
   Genes: ECP_3746

132. nucleoside-diphosphate kinase (ATP:dGDP) (NDPK5), EC 2.7.4.6
   ATP + dGDP ⇌ ADP + dGTP  (cytosol)
   Genes: ECP_0535 or ECP_2523

133. Nucleoside triphosphate pyrophosphorylase (dgtp) (NTPP1), EC 3.6.1.-, 3.6.1.19, 3.6.1.9
   dGTP + H2O → dGMP + H+ + Diphosphate  (cytosol)
   Genes: ECP_0101 or ECP_2762

134. 5'-nucleotidase (dGMP) (NTD8), EC 3.1.3.5, 3.1.3.89
   dGMP + H2O → Deoxyguanosine + Phosphate  (cytosol)
   Genes: ECP_2330 or ECP_2726

135. Nucleoside triphosphate tripolyhydrolase (NTPTP1), EC 3.1.5.1
   dGTP + H2O → Deoxyguanosine + Inorganic triphosphate  (cytosol)
   Genes: ECP_0170

136. ribonucleoside-diphosphate reductase (GDP) (glutaredoxin) (RNDR2b)
   GDP + glutaredoxin (reduced) → dGDP + glutaredoxin (oxidized) + H2O  (cytosol)
   Genes: (ECP_0863 and (ECP_2640 and ECP_2641)) or (ECP_3711 and (ECP_2640 and ECP_2641)) or (ECP_1056 and (ECP_2640 and ECP_2641)) or (ECP_1599 and (ECP_2640 and ECP_2641))

137. ribonucleoside-diphosphate reductase (UDP) (RNDR4), EC 1.17.4.1
   Reduced thioredoxin + UDP → dUDP + H2O + Oxidized thioredoxin  (cytosol)
   Genes: ((ECP_2277 and ECP_2278) and ECP_3973) or ((ECP_2277 and ECP_2278) and ECP_2584)

138. ribonucleoside-diphosphate reductase (UDP) (glutaredoxin) (RNDR4b)
   glutaredoxin (reduced) + UDP → dUDP + glutaredoxin (oxidized) + H2O  (cytosol)
   Genes: (ECP_0863 and (ECP_2640 and ECP_2641)) or (ECP_1056 and (ECP_2640 and ECP_2641)) or (ECP_3711 and (ECP_2640 and ECP_2641)) or (ECP_1599 and (ECP_2640 and ECP_2641))

139. ribonucleoside-triphosphate reductase (ATP) (flavodoxin) (RNTR1c2)
   ATP + 2 Flavodoxin reduced + 2 H+ → dATP + 2 flavodoxin semi oxidized + H2O  (cytosol)
   Genes: (ECP_0705 and ECP_4133 and ECP_4487 and ECP_4486) or (ECP_2888 and ECP_4133 and ECP_4487 and ECP_4486) or (ECP_0705 and ECP_4487) or (ECP_2888 and ECP_4487)

140. ribonucleoside-triphosphate reductase (GTP) (flavodoxin) (RNTR2c2)
   2 Flavodoxin reduced + GTP + 2 H+ → dGTP + 2 flavodoxin semi oxidized + H2O  (cytosol)
   Genes: (ECP_0705 and ECP_4133 and ECP_4487 and ECP_4486) or (ECP_2888 and ECP_4133 and ECP_4487 and ECP_4486) or (ECP_0705 and ECP_4487) or (ECP_2888 and ECP_4487)

141. diguanylate cyclase (DGUNC)
   2 GTP → cyclic diguanosine monophosphate + 2 Diphosphate  (cytosol)
   Genes: ECP_2419 or ECP_0444 or ECP_1506 or ECP_1734 or ECP_1889 or ECP_1486 or ECP_1733 or ECP_0848

Genes: ECP_4467, ECP_1008, ECP_1567, ECP_3871, ECP_0535, ECP_3999, ECP_3483, ECP_3126, ECP_0530, ECP_1955, ECP_0051, ECP_2883, ECP_0412, ECP_2182, ECP_2106, ECP_0921, ECP_2105, ECP_3746, ECP_1090, ECP_2186, ECP_2185, ECP_1285, ECP_4766, ECP_4768, ECP_3738, ECP_2294, ECP_0538, ECP_2877, ECP_0267, ECP_0133, ECP_2860, ECP_2861, ECP_2862, ECP_0028, ECP_1007, ECP_1523, ECP_2523, ECP_0669, ECP_2330, ECP_2726, ECP_4757, ECP_0541, ECP_4283, ECP_4405, ECP_4780, ECP_0985, ECP_0101, ECP_2762, ECP_2948, ECP_1705, ECP_1809, ECP_0170, ECP_1485, ECP_1009, ECP_2430, ECP_4040, ECP_1011, ECP_1006, ECP_2277, ECP_2278, ECP_2584, ECP_3973, ECP_1056, ECP_2640, ECP_2641, ECP_3711, ECP_1599, ECP_0863, ECP_0705, ECP_4133, ECP_4487, ECP_4486, ECP_2888, ECP_2840, ECP_0179, ECP_2500, ECP_1010, ECP_2419, ECP_0444, ECP_1506, ECP_1734, ECP_1889, ECP_1486, ECP_1733, ECP_0848